Folate Metabolism in an organism or community that the file does not name
Subsystem of SRR9206100.asm1 (Gibbons-Lab/2021_microbiome_course_data), a genome-scale metabolic model of an organism or community that the file does not name. It holds 15 reactions and 16 genes.
The model file names no subsystems; reactions are grouped by the subsystem or pathway that their identifiers have in BiGG, VMH, KEGG or MetaCyc, so a group may be only a fragment of its pathway.

- 2-Amino-4-hydroxy-6-(erythro-1,2,3-trihydroxypropyl)dihydropteridine triphosphate + 3 H2O → Dihydroneopterin + 2 H+ + 3 Phosphate in the cytosol. Alkaline phosphatase  Dihydroneopterin (EC 3.1.3.1), encoded by k141_117_5 or k141_144_5. KEGG R04620; MetaNetX MNXR139295.
- Folate + Nicotinamide adenine dinucleotide phosphate - reduced + H+ → 7,8-Dihydrofolate + Nicotinamide adenine dinucleotide phosphate in the cytosol. Folate reductase (EC 1.5.1.3), encoded by k141_17_67. Rhea 31103, 31104; KEGG R02236; MetaNetX MNXR97400.
- 5-Formiminotetrahydrofolate + 2 H+ → 5,10-Methenyltetrahydrofolate + Ammonium in the cytosol. Formimidoyltransferase cyclodeaminase reversible (EC 4.3.1.4), encoded by k141_59_161. Rhea 22736, 22737; KEGG R02302; MetaNetX MNXR99667.
- H2O + 5,10-Methenyltetrahydrofolate ⇌ 10-Formyltetrahydrofolate + H+ in the cytosol. Methenyltetrahydrofolate cyclohydrolase (EC 1.5.1.15, 3.5.4.9), encoded by k141_81_109. Rhea 23700, 23701; KEGG R01655; MetaNetX MNXR101748.
- H2O + 5,10-Methenyltetrahydrofolate → 10-Formyltetrahydrofolate + H+ in the cytosol. Methenyltetrahydrofolate cyclohydrolase (EC 1.5.1.15, 3.5.4.9), encoded by k141_81_109. Rhea 23700, 23701; KEGG R01655; MetaNetX MNXR101748.
- 5,10-Methylenetetrahydrofolate + Nicotinamide adenine dinucleotide phosphate ⇌ 5,10-Methenyltetrahydrofolate + Nicotinamide adenine dinucleotide phosphate - reduced in the cytosol. Methylenetetrahydrofolate dehydrogenase (NADP) (EC 1.5.1.5), encoded by k141_81_109. Rhea 22812, 22813; KEGG R01220; MetaNetX MNXR101749.
- H2O + 5,10-Methenyltetrahydrofolate → 5-Formyltetrahydrofolate + H+ in the cytosol. Tetrahydrofolate aminomethyltransferase (EC 2.1.2.10), encoded by k141_59_115. Rhea 34767, 34768; KEGG R02300; MetaNetX MNXR99614.
- 5-Formyltetrahydrofolate + H+ → H2O + 5,10-Methenyltetrahydrofolate in the cytosol. Aminomethyltransferase (EC 2.1.2.10), encoded by k141_127_38. Rhea 34767, 34768; KEGG R02300; MetaNetX MNXR99614.
- 5-Formyltetrahydrofolate + L-Glutamate → N-Formyl-L-glutamate + 5,6,7,8-Tetrahydrofolate in the cytosol. 5-Formyltetrahydrofolate (EC 2.1.2.5), encoded by k141_59_161. Rhea 23240, 23241; KEGG R03189; MetaNetX MNXR100282.
- ATP + Formate + 5,6,7,8-Tetrahydrofolate → 10-Formyltetrahydrofolate + ADP + Phosphate in the cytosol. Formate-tetrahydrofolate ligase (EC 6.3.4.3), encoded by k141_81_109. Rhea 20221, 20222; KEGG R00943; MetaNetX MNXR99672.
- Glycine + Nicotinamide adenine dinucleotide + 5,6,7,8-Tetrahydrofolate → CO2 + 5,10-Methylenetetrahydrofolate + Nicotinamide adenine dinucleotide - reduced + Ammonium in the cytosol. Glycine Cleavage System (EC 1.4.4.2, 1.8.1.4, 2.1.2.10), encoded by k141_101_74 or (k141_110_84 and k141_127_38 and k141_31_96) or (k141_101_59 and k141_110_84 and k141_127_38 and k141_31_96) or (k141_101_74 and k141_110_84 and k141_127_38 and k141_31_96). Rhea 27758, 27759; KEGG R01221; MetaNetX MNXR100330.
- 5,10-Methylenetetrahydrofolate + Nicotinamide adenine dinucleotide → 5,10-Methenyltetrahydrofolate + Nicotinamide adenine dinucleotide - reduced in the cytosol. Methylenetetrahydrofolate dehydrogenase  NAD (EC 1.5.1.15), encoded by k141_81_109. Rhea 22892, 22893; KEGG R01218; MetaNetX MNXR101750.
- 2 H+ + 5,10-Methylenetetrahydrofolate + Nicotinamide adenine dinucleotide phosphate - reduced → 5-Methyltetrahydrofolate + Nicotinamide adenine dinucleotide phosphate in the cytosol. 5 10 methylenetetrahydrofolatereductase  NADPH (EC 1.5.1.20), encoded by k141_19_10 or k141_19_11. Rhea 19817, 19818; KEGG R01224; MetaNetX MNXR101752.
- 2 Amino 4 hydroxy 6 hydroxymethyl 7 8 dihydropteridine + ATP → 2 Amino 4 hydroxy 6 hydroxymethyl 7 8 dihydropteridine diphosphate + AMP + H+ in the cytosol. 2-amino-4-hydroxy-6-hydroxymethyldihydropteridine diphosphokinase, encoded by k141_118_16 or k141_141_2. MetaNetX MNXR138523.
- 2 Amino 4 hydroxy 6 hydroxymethyl 7 8 dihydropteridine diphosphate + 4-Aminobenzoate → Dihydropteroate + Diphosphate in the cytosol. Dihydropteroate synthase (EC 2.5.1.15), encoded by k141_57_29. MetaNetX MNXR143108.